Model Exported from COBRA Toolbox (emilpaulitz/PCM): C5-Branched dibasic acid metabolism
Organism: an organism or community that the file does not name
3 reactions and 1 gene.

1. (R)-2-methylmalate hydro-lyase (2-methylmaleate-forming), EC 4.2.1.35
   (R)-2-Methylmalate → H2O, water + 2-Methylmaleate  (chloroplast)
   Genes: lcl_NC_033795.1_prot_XP_020253423.1_1323
   Note: Evidence and GPR from Uniprot or BRENDA

2. 2-methylmaleate hydratase;, EC 4.2.1.35
   H2O, water + 2-Methylmaleate → D-erythro-3-Methylmalate  (chloroplast)
   Genes: lcl_NC_033795.1_prot_XP_020253423.1_1323
   Note: Evidence and GPR from Uniprot or BRENDA

3. rxn05109, EC 2.3.3.21
   H2O, water + Pyruvate + [FA0705] CoA 2:0 [Acetyl coenzyme A] + H+, proton → CoA + (R)-2-Methylmalate  (chloroplast)
   Genes: unknown gene
   Note: Evidence and GPR from Uniprot or BRENDA